RNA polymerase - Candidatus Hodgkinia cicadicola TETUND1
KEGG pathway hcc03020
Organism: Candidatus Hodgkinia cicadicola TETUND1 (Prokaryotes > Bacteria > Alphaproteobacteria > Hodgkinia)
Projected from a reference pathway through KEGG orthologs, so not all of it need apply to this organism.
Only part of this genome's gene assignments is listed here.
Class: Genetic Information Processing > Transcription

Genes
rpoA (HCTETUND1_027): DNA-directed RNA polymerase subunit alpha [K03040; EC 2.7.7.6]
rpoB (HCTETUND1_001): DNA-directed RNA polymerase subunit beta [K03043; EC 2.7.7.6]
rpoC (HCTETUND1_002): DNA-directed RNA polymerase subunit beta' [K03046; EC 2.7.7.6]
